pseudo reaction in an organism or community that the file does not name
Subsystem of Model Exported from COBRA Toolbox (emilpaulitz/PCM), a genome-scale metabolic model of an organism or community that the file does not name. It holds 20 reactions.

1. PigmentPool (biomass)
   0.1305 beta-Carotene + [PR010401] Chlorophyll_a + 0.3212 [PR010401] Chlorophyll_b + 0.1 (3Z)-Phytochromobilin + 0.0112 Zeaxanthin + 0.0112 Antheraxanthin + 0.1497 Lutein + 0.0596 neoxanthin + 0.0112 Violaxanthin + 0.1 epsilon-Carotene + 0.1 7,8-Dihydro-beta-carotene -> Pigments  (chloroplast)

2. BiomassRxn (biomass)
   5 H2O, water + 10 Adenosine 5-triphosphate + 6 NADPH + 2.5 O2, oxygen + Glucose + 5 H+, proton + Lipid + NAD+ + Nucleotides lump metabolite + Secondary metabolites and precursors prod. in chloroplast + Pigments + Proteins + Starch, X+5 glucose units -> 5 NADP+ + 10 Adenosine 5-diphosphate + 10 Orthophosphate  (chloroplast)

3. ProteinPool (biomass)
   0.301 L-Alanyl-tRNA + 0.225 L-Lysyl-tRNA + 0.377 L-Leucyl-tRNA + 0.262 L-Arginyl-tRNA(Arg) + 0.147 Glutaminyl-tRNA + 0.267 Glycyl-tRNA(Gly) + 0.094 L-Methionyl-tRNA + 0.341 L-Seryl-tRNA(Ser) + 0.257 L-Valyl-tRNA(Val) + 0.122 L-Prolyl-tRNA(Pro) + 0.105 L-Tyrosyl-tRNA(Tyr) + 0.209 L-Aspartyl-tRNA(Asp) + 0.252 L-Glutamyl-tRNA(Glu) + 0.094 L-Histidyl-tRNA(His) + 0.192 L-Threonyl-tRNA(Thr) + 0.073 L-Cysteinyl-tRNA(Cys) + 0.194 L-Isoleucyl-tRNA(Ile) + 0.162 L-Asparaginyl-tRNA(Asn) + 0.156 L-Phenylalanyl-tRNA(Phe) + 0.502 L-Tryptophanyl-tRNA(Trp) -> 0.105 tRNA(Tyr) + 0.301 tRNA(Ala) + 0.262 tRNA(Arg) + 0.162 tRNA(Asn) + 0.209 tRNA(Asp) + 0.073 tRNA(Cys) + 0.147 tRNA(Gln) + 0.267 tRNA(Gly) + 0.094 tRNA(His) + 0.194 tRNA(Ile) + 0.377 tRNA(Leu) + 0.225 tRNA(Lys) + 0.094 tRNA(Met) + 0.156 tRNA(Phe) + 0.122 tRNA(Pro) + 0.341 tRNA(Ser) + 0.192 tRNA(Thr) + 0.502 tRNA(Trp) + 0.257 tRNA(Val) + Proteins + 0.252 tRNA(Glu)  (chloroplast)

4. ATP pyrophosphohydrolase, EC 3.1.4.1, 3.6.1.8, 3.6.1.9
   H2O, water + Adenosine 5-triphosphate + 0.447846 prot_standard -> Adenosine 5-monophosphate + Diphosphate, Pyrophosphate + H+, proton  (chloroplast)

5. NADPH:NAD+ oxidoreductase, EC 1.6.1.1, 1.6.1.2, 1.6.1.3
   NADPH + NAD+ + 0.447846 prot_standard -> NADH + NADP+  (chloroplast)

6. NADPH:NAD+ oxidoreductase (reversible), EC 1.6.1.1, 1.6.1.2, 1.6.1.3
   NADH + NADP+ + 0.447846 prot_standard -> NADPH + NAD+  (chloroplast)

7. Convert general glucose to alpha-glucose
   Glucose + 0.447846 prot_standard -> alpha-D-Glucose  (chloroplast)

8. Convert general glucose to beta-glucose
   Glucose + 0.447846 prot_standard -> beta-D-Glucose  (chloroplast)

9. Pool for B6 vitamers
   Pyridoxal phosphate + Pyridoxal + Pyridoxine + Pyridoxamine + Pyridoxine phosphate + Pyridoxamine phosphate -> B6 vitamers  (chloroplast)

10. Pool for B6 vitamers (reversible)
   B6 vitamers -> Pyridoxal phosphate + Pyridoxal + Pyridoxine + Pyridoxamine + Pyridoxine phosphate + Pyridoxamine phosphate  (chloroplast)

11. precursorPool (biomass)
   B6 vitamers [chloroplast] + 0.1 FAD; Flavin adenine dinucleotide [chloroplast] + 0.1 Glutathione [chloroplast] + 0.1 FMN; Riboflavin-5-phosphate [chloroplast] + 0.1 5,6,7,8-Tetrahydrofolate [chloroplast] + 0.1 Riboflavin [cytosol] + 0.1 Geranyl_diphosphate [chloroplast] + 0.1 Geranylgeranyl_diphosphate [chloroplast] + 0.1 4-Aminobenzoate; p-ABA [cytosol] + 0.1 Isochorismate [cytosol] + 0.1 Thiamin monophosphate [chloroplast] + 0.1 Phylloquinone [chloroplast] + 0.1 alpha-Tocopherol [cytosol] + 0.1 Tetrahydropteroyltri-L-glutamate [chloroplast] + 0.1 S-Sulfo-L-cysteine [chloroplast] + 0.1 ent-Kaurene [cytosol] + 0.1 Strigol [cytosol] + 0.1 Plastoquinone-9 [chloroplast] + 0.1 Xanthoxin [cytosol] + 0.1 trans-Zeatin riboside [cytosol] + 0.1 Isoprene [chloroplast] + 0.1 Melatonin precursor export pseudo metabolite [chloroplast] -> Secondary metabolites and precursors prod. in chloroplast [chloroplast]

12. precursorPool (biomass) (reversible)
   Secondary metabolites and precursors prod. in chloroplast [chloroplast] -> B6 vitamers [chloroplast] + 0.1 FAD; Flavin adenine dinucleotide [chloroplast] + 0.1 Glutathione [chloroplast] + 0.1 FMN; Riboflavin-5-phosphate [chloroplast] + 0.1 5,6,7,8-Tetrahydrofolate [chloroplast] + 0.1 Riboflavin [cytosol] + 0.1 Geranyl_diphosphate [chloroplast] + 0.1 Geranylgeranyl_diphosphate [chloroplast] + 0.1 4-Aminobenzoate; p-ABA [cytosol] + 0.1 Isochorismate [cytosol] + 0.1 Thiamin monophosphate [chloroplast] + 0.1 Phylloquinone [chloroplast] + 0.1 alpha-Tocopherol [cytosol] + 0.1 Tetrahydropteroyltri-L-glutamate [chloroplast] + 0.1 S-Sulfo-L-cysteine [chloroplast] + 0.1 ent-Kaurene [cytosol] + 0.1 Strigol [cytosol] + 0.1 Plastoquinone-9 [chloroplast] + 0.1 Xanthoxin [cytosol] + 0.1 trans-Zeatin riboside [cytosol] + 0.1 Isoprene [chloroplast] + 0.1 Melatonin precursor export pseudo metabolite [chloroplast]

13. nucelotidePool (biomass)
   0.31 dATP + 0.18 dGTP + 0.19 dCTP + 0.16 dTTP + 0.16 dUTP -> Nucleotides lump metabolite  (chloroplast)

14. nucelotidePool (biomass) (reversible)
   Nucleotides lump metabolite -> 0.31 dATP + 0.18 dGTP + 0.19 dCTP + 0.16 dTTP + 0.16 dUTP  (chloroplast)

15. Magnesium Exchange
   Magnesium_cation [cytosol] -> Magnesium_cation [chloroplast]

16. Magnesium Exchange (reversible)
   Magnesium_cation [chloroplast] -> Magnesium_cation [cytosol]

Boundary reactions, chloroplast, leaves the system: H2O, water; H+, proton; beta-Ionone; (2E,4E,6E)-7-Hydroxy-4-methylhepta-2,4,6-trienal.